2-carboxy-1,4-naphthoquinol biosynthesis in an organism or community that the file does not name
Subsystem of Fischerella-sp-NIES-3754 (paromita98/RECONSTRUCTION-OF-GENOME-SCALE-METABOLIC-MODEL), a genome-scale metabolic model of an organism or community that the file does not name. It holds 8 reactions and 2 genes.

1. Chorismate hydroxymutase, EC 5.4.4.2
   Chorismate ⇌ Isochorismate  (cytosol)

2. 2-succinyl-5-enolpyruvyl-6-hydroxy-3-cyclohexene-1-carboxylate synthase, EC 2.2.1.9
   H+ + 2-Oxoglutarate + Isochorismate → CO2 + 2-Succinyl-5-enolpyruvyl-6-hydroxy-3-cyclohexene-1-carboxylate  (cytosol)
   Genes: NZ_AP017305_1_674581_672887

3. 2-succinyl-6-hydroxy-2,4-cyclohexadiene-1-carboxylate synthase, EC 4.2.99.20
   2-Succinyl-5-enolpyruvyl-6-hydroxy-3-cyclohexene-1-carboxylate → Pyruvate + SHCHC  (cytosol)

4. (1R,6R)-6-hydroxy-2-succinylcyclohexa-2,4-diene-1-carboxylate hydrolyase (2-succinylbenzoate-forming), EC 4.2.1.113
   SHCHC → H2O + Succinylbenzoate  (cytosol)

5. O-Succinylbenzoate:CoA ligase (AMP-forming), EC 6.2.1.26
   ATP + CoA + Succinylbenzoate → PPi + H+ + AMP + Succinylbenzoyl-CoA  (cytosol)

6. O-Succinylbenzoyl-CoA 1,4-dihydroxy-2-naphthoate-lyase, EC 4.1.3.36
   Succinylbenzoyl-CoA → CoA + 1-4-Dihydroxy-2-naphthoate  (cytosol)
   Genes: NZ_AP017305_1_2578210_2577392

7. 4-(2-carboxyphenyl)-4-oxobutanoyl-CoA dehydratase (cyclizing), EC 4.1.3.36
   H+ + Succinylbenzoyl-CoA → H2O + 1,4-Dihydroxy-2-naphthoyl-CoA  (cytosol)
   Genes: NZ_AP017305_1_2578210_2577392

8. 1,4-dihydroxy-2-naphthoyl-CoA hydrolase, EC 3.1.2.28
   H2O + 1,4-Dihydroxy-2-naphthoyl-CoA → H+ + CoA + 1-4-Dihydroxy-2-naphthoate  (cytosol)

Genes: NZ_AP017305_1_2578210_2577392, NZ_AP017305_1_674581_672887